Glycerophospholipid metabolism in Escherichia coli (part 2 of 2)
Subsystem of Escherichia coli str. K-12 substr. MG1655 (jmcamza/biotech-strains-gems), a genome-scale metabolic model of Escherichia coli. It holds 224 reactions and 27 genes.
The model file names no subsystems; reactions are grouped by the subsystem or pathway that their identifiers have in BiGG, VMH, KEGG or MetaCyc, so a group may be only a fragment of its pathway.

117. Lysophospholipase L2 (2-acylglycerophosphotidate, n-C16:0), EC 3.1.1.5
   2-hexadecanoyl-sn-glycerol 3-phosphate + H2O → Glycerol 3-phosphate + 2 H+ + Hexadecanoate (n-C16:0)  (cytosol)
   Genes: YP_026266.1

118. Lysophospholipase L2 (2-acylglycerophosphotidate, n-C16:1)
   2-hexadec-9-enoyl-sn-glycerol 3-phosphate + H2O → Glycerol 3-phosphate + 2 H+ + Hexadecenoate (n-C16:1)  (cytosol)
   Genes: YP_026266.1

119. Lysophospholipase L2 (2-acylglycerophosphotidate, n-C18:0), EC 3.1.1.5
   2-octadecanoyl-sn-glycerol 3-phosphate + H2O → Glycerol 3-phosphate + 2 H+ + Octadecanoate (n-C18:0)  (cytosol)
   Genes: YP_026266.1

120. Lysophospholipase L2 (2-acylglycerophosphotidate, n-C18:1)
   2-octadec-11-enoyl-sn-glycerol 3-phosphate + H2O → Glycerol 3-phosphate + 2 H+ + Octadecenoate (n-C18:1)  (cytosol)
   Genes: YP_026266.1

121. Lysophospholipase L2 (2-acylglycerophosphoethanolamine, n-C12:0)
   2-Acyl-sn-glycero-3-phosphoethanolamine (n-C12:0) + H2O → Dodecanoate (n-C12:0) + Sn-Glycero-3-phosphoethanolamine + H+  (cytosol)
   Genes: YP_026266.1

122. Glycerophosphodiester phosphodiesterase (Glycerophosphoethanolamine), EC 3.1.4.46
   Sn-Glycero-3-phosphoethanolamine + H2O → Ethanolamine + Glycerol 3-phosphate + H+  (cytosol)
   Genes: NP_416742.1 or NP_417906.1

123. Lysophospholipase L2 (2-acylglycerophosphoethanolamine, n-C14:0)
   2-Acyl-sn-glycero-3-phosphoethanolamine (n-C14:0) + H2O → Sn-Glycero-3-phosphoethanolamine + H+ + Tetradecanoate (n-C14:0)  (cytosol)
   Genes: YP_026266.1

124. Lysophospholipase L2 (2-acylglycerophosphoethanolamine, n-C14:1)
   2-Acyl-sn-glycero-3-phosphoethanolamine (n-C14:1) + H2O → Sn-Glycero-3-phosphoethanolamine + H+ + Tetradecenoate (n-C14:1)  (cytosol)
   Genes: YP_026266.1

125. Lysophospholipase L2 (2-acylglycerophosphoethanolamine, n-C16:0), EC 3.1.1.5
   2-Acyl-sn-glycero-3-phosphoethanolamine (n-C16:0) + H2O → Sn-Glycero-3-phosphoethanolamine + H+ + Hexadecanoate (n-C16:0)  (cytosol)
   Genes: NP_415928.1 or YP_026266.1

126. Lysophospholipase L2 (2-acylglycerophosphoethanolamine, n-C16:1)
   2-Acyl-sn-glycero-3-phosphoethanolamine (n-C16:1) + H2O → Sn-Glycero-3-phosphoethanolamine + H+ + Hexadecenoate (n-C16:1)  (cytosol)
   Genes: YP_026266.1

127. Lysophospholipase L2 (2-acylglycerophosphoethanolamine, n-C18:0), EC 3.1.1.5
   2-Acyl-sn-glycero-3-phosphoethanolamine (n-C18:0) + H2O → Sn-Glycero-3-phosphoethanolamine + H+ + Octadecanoate (n-C18:0)  (cytosol)
   Genes: NP_415928.1 or YP_026266.1

128. Lysophospholipase L2 (2-acylglycerophosphoethanolamine, n-C18:1)
   2-Acyl-sn-glycero-3-phosphoethanolamine (n-C18:1) + H2O → Sn-Glycero-3-phosphoethanolamine + H+ + Octadecenoate (n-C18:1)  (cytosol)
   Genes: YP_026266.1

129. Lysophospholipase L2 (2-acylglycerophosphoglycerol, n-C12:0)
   2-Acyl-sn-glycero-3-phosphoglycerol (n-C12:0) + H2O → Dodecanoate (n-C12:0) + Glycerophosphoglycerol + H+  (cytosol)
   Genes: YP_026266.1

130. Glycerophosphodiester phosphodiesterase (Glycerophosphoglycerol), EC 3.1.4.46
   Glycerophosphoglycerol + H2O → Glycerol + Glycerol 3-phosphate + H+  (cytosol)
   Genes: NP_416742.1 or NP_417906.1

131. Lysophospholipase L2 (2-acylglycerophosphoglycerol, n-C14:0)
   2-Acyl-sn-glycero-3-phosphoglycerol (n-C14:0) + H2O → Glycerophosphoglycerol + H+ + Tetradecanoate (n-C14:0)  (cytosol)
   Genes: YP_026266.1

132. Lysophospholipase L2 (2-acylglycerophosphoglycerol, n-C14:1)
   2-Acyl-sn-glycero-3-phosphoglycerol (n-C14:1) + H2O → Glycerophosphoglycerol + H+ + Tetradecenoate (n-C14:1)  (cytosol)
   Genes: YP_026266.1

133. Lysophospholipase L2 (2-acylglycerophosphoglycerol, n-C16:0)
   2-Acyl-sn-glycero-3-phosphoglycerol (n-C16:0) + H2O → Glycerophosphoglycerol + H+ + Hexadecanoate (n-C16:0)  (cytosol)
   Genes: YP_026266.1

134. Lysophospholipase L2 (2-acylglycerophosphoglycerol, n-C16:1)
   2-Acyl-sn-glycero-3-phosphoglycerol (n-C16:1) + H2O → Glycerophosphoglycerol + H+ + Hexadecenoate (n-C16:1)  (cytosol)
   Genes: YP_026266.1

135. Lysophospholipase L2 (2-acylglycerophosphoglycerol, n-C18:0)
   2-Acyl-sn-glycero-3-phosphoglycerol (n-C18:0) + H2O → Glycerophosphoglycerol + H+ + Octadecanoate (n-C18:0)  (cytosol)
   Genes: YP_026266.1

136. Lysophospholipase L2 (2-acylglycerophosphoglycerol, n-C18:1)
   2-Acyl-sn-glycero-3-phosphoglycerol (n-C18:1) + H2O → Glycerophosphoglycerol + H+ + Octadecenoate (n-C18:1)  (cytosol)
   Genes: YP_026266.1

137. Phosphatidylglycerol phosphate phosphatase (periplasm, n-C14:0), EC 3.1.3.27
   H2O + Phosphatidylglycerophosphate (didodecanoyl, n-C12:0) → Phosphatidylglycerol (didodecanoyl, n-C12:0) + Phosphate  (periplasm)
   Genes: NP_414952.1 or NP_415794.1

138. Cardiolipin synthase (periplasmic, n-C12:0)
   2 Phosphatidylglycerol (didodecanoyl, n-C12:0) ⇌ Cardiolipin (tetradodecanoyl, n-C12:0) + Glycerol  (periplasm)
   Genes: NP_415310.1 or NP_415564.2 or NP_415765.1

139. Cardiolipin hydrolase (periplasm, n-C12:0)
   Cardiolipin (tetradodecanoyl, n-C12:0) + H2O → H+ + 1,2-didodecanoyl-sn-glycerol 3-phosphate + Phosphatidylglycerol (didodecanoyl, n-C12:0)  (periplasm)

140. Phospholipase A1 (phosphatidate, n-C12:0) (periplasm), EC 3.1.1.32
   H2O + 1,2-didodecanoyl-sn-glycerol 3-phosphate → 2-dodecanoyl-sn-glycerol 3-phosphate + Dodecanoate (n-C12:0)  (periplasm)
   Genes: NP_418265.1

141. Phospholipase A2 (phosphatidate, n-C12:0) (periplasm), EC 3.1.1.4
   H2O + 1,2-didodecanoyl-sn-glycerol 3-phosphate → 1-dodecanoyl-sn-glycerol 3-phosphate + Dodecanoate (n-C12:0) + H+  (periplasm)
   Genes: NP_418265.1

142. Lysophospholipase L1 (2-acylglycerophosphotidate, n-C12:0) (periplasm), EC 3.1.1.5
   1-dodecanoyl-sn-glycerol 3-phosphate + H2O → Dodecanoate (n-C12:0) + Glycerol 3-phosphate + H+  (periplasm)
   Genes: NP_415027.1

143. Phospholipase A1 (phosphatidylglycerol, n-C12:0) (periplasm)
   H2O + Phosphatidylglycerol (didodecanoyl, n-C12:0) → 2-Acyl-sn-glycero-3-phosphoglycerol (n-C12:0) + Dodecanoate (n-C12:0) + H+  (periplasm)
   Genes: NP_418265.1

144. Phospholipase A2 (phosphatidylglycerol, n-C12:0) (periplasm)
   H2O + Phosphatidylglycerol (didodecanoyl, n-C12:0) → 1-Acyl-sn-glycero-3-phosphoglycerol (n-C12:0) + Dodecanoate (n-C12:0) + H+  (periplasm)
   Genes: NP_418265.1

145. Lysophospholipase L1 (2-acylglycerophosphoglycerol, n-C12:0) (periplasm)
   1-Acyl-sn-glycero-3-phosphoglycerol (n-C12:0) + H2O → Dodecanoate (n-C12:0) + Glycerophosphoglycerol + H+  (periplasm)
   Genes: NP_415027.1

146. Glycerophosphodiester phosphodiesterase (Glycerophosphoglycerol), EC 3.1.4.46
   Glycerophosphoglycerol + H2O → Glycerol + Glycerol 3-phosphate + H+  (periplasm)
   Genes: NP_416742.1

147. Cardiolipin synthase (periplasmic, n-C14:0)
   2 Phosphatidylglycerol (ditetradecanoyl, n-C14:0) ⇌ Cardiolipin (tetratetradecanoyl, n-C14:0) + Glycerol  (periplasm)
   Genes: NP_415310.1 or NP_415564.2 or NP_415765.1

148. Cardiolipin hydrolase (periplasm, n-C14:0)
   Cardiolipin (tetratetradecanoyl, n-C14:0) + H2O → H+ + 1,2-ditetradecanoyl-sn-glycerol 3-phosphate + Phosphatidylglycerol (ditetradecanoyl, n-C14:0)  (periplasm)

149. Phospholipase A1 (phosphatidate, n-C14:0) (periplasm), EC 3.1.1.32
   H2O + 1,2-ditetradecanoyl-sn-glycerol 3-phosphate → 2-tetradecanoyl-sn-glycerol 3-phosphate + Tetradecanoate (n-C14:0)  (periplasm)
   Genes: NP_418265.1

150. Phospholipase A2 (phosphatidate, n-C14:0) (periplasm), EC 3.1.1.4
   H2O + 1,2-ditetradecanoyl-sn-glycerol 3-phosphate → 1-tetradecanoyl-sn-glycerol 3-phosphate + H+ + Tetradecanoate (n-C14:0)  (periplasm)
   Genes: NP_418265.1

151. Lysophospholipase L1 (2-acylglycerophosphotidate, n-C14:0) (periplasm), EC 3.1.1.5
   1-tetradecanoyl-sn-glycerol 3-phosphate + H2O → Glycerol 3-phosphate + H+ + Tetradecanoate (n-C14:0)  (periplasm)
   Genes: NP_415027.1

152. Phospholipase A1 (phosphatidylglycerol, n-C14:0) (periplasm)
   H2O + Phosphatidylglycerol (ditetradecanoyl, n-C14:0) → 2-Acyl-sn-glycero-3-phosphoglycerol (n-C14:0) + H+ + Tetradecanoate (n-C14:0)  (periplasm)
   Genes: NP_418265.1

153. Phospholipase A2 (phosphatidylglycerol, n-C14:0) (periplasm)
   H2O + Phosphatidylglycerol (ditetradecanoyl, n-C14:0) → 1-Acyl-sn-glycero-3-phosphoglycerol (n-C14:0) + H+ + Tetradecanoate (n-C14:0)  (periplasm)
   Genes: NP_418265.1

154. Lysophospholipase L1 (2-acylglycerophosphoglycerol, n-C14:0) (periplasm)
   1-Acyl-sn-glycero-3-phosphoglycerol (n-C14:0) + H2O → Glycerophosphoglycerol + H+ + Tetradecanoate (n-C14:0)  (periplasm)
   Genes: NP_415027.1

155. Cardiolipin synthase (periplasmic, n-C14:1)
   2 Phosphatidylglycerol (ditetradec-7-enoyl, n-C14:1) ⇌ Cardiolipin (tetratetradec-7-enoyl, n-C14:1) + Glycerol  (periplasm)
   Genes: NP_415310.1 or NP_415564.2 or NP_415765.1

156. Cardiolipin hydrolase (periplasm, n-C14:1)
   Cardiolipin (tetratetradec-7-enoyl, n-C14:1) + H2O → H+ + 1,2-ditetradec-7-enoyl-sn-glycerol 3-phosphate + Phosphatidylglycerol (ditetradec-7-enoyl, n-C14:1)  (periplasm)

157. Phospholipase A1 (phosphatidate, n-C14:1) (periplasm), EC 3.1.1.32
   H2O + 1,2-ditetradec-7-enoyl-sn-glycerol 3-phosphate → 2-tetradec-7-enoyl-sn-glycerol 3-phosphate + Tetradecenoate (n-C14:1)  (periplasm)
   Genes: NP_418265.1

158. Phospholipase A2 (phosphatidate, n-C14:1) (periplasm), EC 3.1.1.4
   H2O + 1,2-ditetradec-7-enoyl-sn-glycerol 3-phosphate → 1-tetradec-7-enoyl-sn-glycerol 3-phosphate + H+ + Tetradecenoate (n-C14:1)  (periplasm)
   Genes: NP_418265.1

159. Lysophospholipase L1 (2-acylglycerophosphotidate, n-C14:1) (periplasm), EC 3.1.1.5
   1-tetradec-7-enoyl-sn-glycerol 3-phosphate + H2O → Glycerol 3-phosphate + H+ + Tetradecenoate (n-C14:1)  (periplasm)
   Genes: NP_415027.1

160. Phospholipase A1 (phosphatidylglycerol, n-C14:1) (periplasm)
   H2O + Phosphatidylglycerol (ditetradec-7-enoyl, n-C14:1) → 2-Acyl-sn-glycero-3-phosphoglycerol (n-C14:1) + H+ + Tetradecenoate (n-C14:1)  (periplasm)
   Genes: NP_418265.1

161. Phospholipase A2 (phosphatidylglycerol, n-C14:1) (periplasm)
   H2O + Phosphatidylglycerol (ditetradec-7-enoyl, n-C14:1) → 1-Acyl-sn-glycero-3-phosphoglycerol (n-C14:1) + H+ + Tetradecenoate (n-C14:1)  (periplasm)
   Genes: NP_418265.1

162. Lysophospholipase L1 (2-acylglycerophosphoglycerol, n-C14:1) (periplasm)
   1-Acyl-sn-glycero-3-phosphoglycerol (n-C14:1) + H2O → Glycerophosphoglycerol + H+ + Tetradecenoate (n-C14:1)  (periplasm)
   Genes: NP_415027.1

163. Cardiolipin synthase (periplasmic, n-C16:0)
   2 Phosphatidylglycerol (dihexadecanoyl, n-C16:0) ⇌ Cardiolipin (tetrahexadecanoyl, n-C16:0) + Glycerol  (periplasm)
   Genes: NP_415310.1 or NP_415564.2 or NP_415765.1

164. Cardiolipin hydrolase (periplasm, n-C16:0)
   Cardiolipin (tetrahexadecanoyl, n-C16:0) + H2O → H+ + 1,2-dihexadecanoyl-sn-glycerol 3-phosphate + Phosphatidylglycerol (dihexadecanoyl, n-C16:0)  (periplasm)

165. Phospholipase A1 (phosphatidate, n-C16:0) (periplasm), EC 3.1.1.32
   H2O + 1,2-dihexadecanoyl-sn-glycerol 3-phosphate → 2-hexadecanoyl-sn-glycerol 3-phosphate + Hexadecanoate (n-C16:0)  (periplasm)
   Genes: NP_418265.1

166. Phospholipase A2 (phosphatidate, n-C16:0) (periplasm), EC 3.1.1.4
   H2O + 1,2-dihexadecanoyl-sn-glycerol 3-phosphate → 1-hexadecanoyl-sn-glycerol 3-phosphate + H+ + Hexadecanoate (n-C16:0)  (periplasm)
   Genes: NP_418265.1

167. Lysophospholipase L1 (2-acylglycerophosphotidate, n-C16:0) (periplasm), EC 3.1.1.5
   1-hexadecanoyl-sn-glycerol 3-phosphate + H2O → Glycerol 3-phosphate + H+ + Hexadecanoate (n-C16:0)  (periplasm)
   Genes: NP_415027.1

168. Phospholipase A1 (phosphatidylglycerol, n-C16:0) (periplasm)
   H2O + Phosphatidylglycerol (dihexadecanoyl, n-C16:0) → 2-Acyl-sn-glycero-3-phosphoglycerol (n-C16:0) + H+ + Hexadecanoate (n-C16:0)  (periplasm)
   Genes: NP_418265.1

169. Phospholipase A2 (phosphatidylglycerol, n-C16:0) (periplasm)
   H2O + Phosphatidylglycerol (dihexadecanoyl, n-C16:0) → 1-Acyl-sn-glycero-3-phosphoglycerol (n-C16:0) + H+ + Hexadecanoate (n-C16:0)  (periplasm)
   Genes: NP_418265.1

170. Lysophospholipase L1 (2-acylglycerophosphoglycerol, n-C16:0) (periplasm)
   1-Acyl-sn-glycero-3-phosphoglycerol (n-C16:0) + H2O → Glycerophosphoglycerol + H+ + Hexadecanoate (n-C16:0)  (periplasm)
   Genes: NP_415027.1

171. Cardiolipin synthase (periplasmic, n-C16:1)
   2 Phosphatidylglycerol (dihexadec-9-enoyl, n-C16:1) ⇌ Cardiolipin (tetrahexadec-9-enoyl, n-C16:1) + Glycerol  (periplasm)
   Genes: NP_415310.1 or NP_415564.2 or NP_415765.1

172. Cardiolipin hydrolase (periplasm, n-C16:1)
   Cardiolipin (tetrahexadec-9-enoyl, n-C16:1) + H2O → H+ + 1,2-dihexadec-9-enoyl-sn-glycerol 3-phosphate + Phosphatidylglycerol (dihexadec-9-enoyl, n-C16:1)  (periplasm)

173. Phosphatidate phosphatase (periplasmic, n-C16:1)
   H2O + 1,2-dihexadec-9-enoyl-sn-glycerol 3-phosphate → 1,2-Diacyl-sn-glycerol (dihexadec-9-enoyl, n-C16:1) + Phosphate  (periplasm)
   Genes: NP_415794.1

174. Phospholipase A1 (phosphatidate, n-C16:1) (periplasm)
   H2O + 1,2-dihexadec-9-enoyl-sn-glycerol 3-phosphate → 2-hexadec-9-enoyl-sn-glycerol 3-phosphate + Hexadecenoate (n-C16:1)  (periplasm)
   Genes: NP_418265.1

175. Phospholipase A2 (phosphatidate, n-C16:1) (periplasm)
   H2O + 1,2-dihexadec-9-enoyl-sn-glycerol 3-phosphate → 1-hexadec-9-enoyl-sn-glycerol 3-phosphate + H+ + Hexadecenoate (n-C16:1)  (periplasm)
   Genes: NP_418265.1

176. Lysophospholipase L1 (2-acylglycerophosphotidate, n-C16:1) (periplasm)
   1-hexadec-9-enoyl-sn-glycerol 3-phosphate + H2O → Glycerol 3-phosphate + H+ + Hexadecenoate (n-C16:1)  (periplasm)
   Genes: NP_415027.1

177. Phospholipase A1 (phosphatidylglycerol, n-C16:1) (periplasm)
   H2O + Phosphatidylglycerol (dihexadec-9-enoyl, n-C16:1) → 2-Acyl-sn-glycero-3-phosphoglycerol (n-C16:1) + H+ + Hexadecenoate (n-C16:1)  (periplasm)
   Genes: NP_418265.1

178. Phospholipase A2 (phosphatidylglycerol, n-C16:1) (periplasm)
   H2O + Phosphatidylglycerol (dihexadec-9-enoyl, n-C16:1) → 1-Acyl-sn-glycero-3-phosphoglycerol (n-C16:1) + H+ + Hexadecenoate (n-C16:1)  (periplasm)
   Genes: NP_418265.1

179. Lysophospholipase L1 (2-acylglycerophosphoglycerol, n-C16:1) (periplasm)
   1-Acyl-sn-glycero-3-phosphoglycerol (n-C16:1) + H2O → Glycerophosphoglycerol + H+ + Hexadecenoate (n-C16:1)  (periplasm)
   Genes: NP_415027.1

180. Cardiolipin synthase (periplasmic, n-C18:0)
   2 Phosphatidylglycerol (dioctadecanoyl, n-C18:0) ⇌ Cardiolipin (tetraoctadecanoyl, n-C18:0) + Glycerol  (periplasm)
   Genes: NP_415310.1 or NP_415564.2 or NP_415765.1

181. Cardiolipin hydrolase (periplasm, n-C18:0)
   Cardiolipin (tetraoctadecanoyl, n-C18:0) + H2O → H+ + 1,2-dioctadecanoyl-sn-glycerol 3-phosphate + Phosphatidylglycerol (dioctadecanoyl, n-C18:0)  (periplasm)

182. Phospholipase A1 (phosphatidate, n-C18:0) (periplasm), EC 3.1.1.32
   H2O + 1,2-dioctadecanoyl-sn-glycerol 3-phosphate → 2-octadecanoyl-sn-glycerol 3-phosphate + Octadecanoate (n-C18:0)  (periplasm)
   Genes: NP_418265.1

183. Phospholipase A2 (phosphatidate, n-C18:0) (periplasm), EC 3.1.1.4
   H2O + 1,2-dioctadecanoyl-sn-glycerol 3-phosphate → 1-octadecanoyl-sn-glycerol 3-phosphate + H+ + Octadecanoate (n-C18:0)  (periplasm)
   Genes: NP_418265.1

184. Lysophospholipase L1 (2-acylglycerophosphotidate, n-C18:0) (periplasm), EC 3.1.1.5
   1-octadecanoyl-sn-glycerol 3-phosphate + H2O → Glycerol 3-phosphate + H+ + Octadecanoate (n-C18:0)  (periplasm)
   Genes: NP_415027.1

185. Phospholipase A1 (phosphatidylglycerol, n-C18:0) (periplasm)
   H2O + Phosphatidylglycerol (dioctadecanoyl, n-C18:0) → 2-Acyl-sn-glycero-3-phosphoglycerol (n-C18:0) + H+ + Octadecanoate (n-C18:0)  (periplasm)
   Genes: NP_418265.1

186. Phospholipase A2 (phosphatidylglycerol, n-C18:0) (periplasm)
   H2O + Phosphatidylglycerol (dioctadecanoyl, n-C18:0) → 1-Acyl-sn-glycero-3-phosphoglycerol (n-C18:0) + H+ + Octadecanoate (n-C18:0)  (periplasm)
   Genes: NP_418265.1

187. Lysophospholipase L1 (2-acylglycerophosphoglycerol, n-C18:0) (periplasm)
   1-Acyl-sn-glycero-3-phosphoglycerol (n-C18:0) + H2O → Glycerophosphoglycerol + H+ + Octadecanoate (n-C18:0)  (periplasm)
   Genes: NP_415027.1

188. Cardiolipin synthase (periplasmic, n-C18:1)
   2 Phosphatidylglycerol (dioctadec-11-enoyl, n-C18:1) ⇌ Cardiolipin (tetraoctadec-11-enoyl, n-C18:1) + Glycerol  (periplasm)
   Genes: NP_415310.1 or NP_415564.2 or NP_415765.1

189. Cardiolipin hydrolase (periplasm, n-C18:1)
   Cardiolipin (tetraoctadec-11-enoyl, n-C18:1) + H2O → H+ + 1,2-dioctadec-11-enoyl-sn-glycerol 3-phosphate + Phosphatidylglycerol (dioctadec-11-enoyl, n-C18:1)  (periplasm)

190. Phosphatidate phosphatase (periplasmic, n-C18:1)
   H2O + 1,2-dioctadec-11-enoyl-sn-glycerol 3-phosphate → 1,2-Diacyl-sn-glycerol (dioctadec-11-enoyl, n-C18:1) + Phosphate  (periplasm)
   Genes: NP_415794.1

191. Phospholipase A1 (phosphatidate, n-C18:1) (periplasm)
   H2O + 1,2-dioctadec-11-enoyl-sn-glycerol 3-phosphate → 2-octadec-11-enoyl-sn-glycerol 3-phosphate + Octadecenoate (n-C18:1)  (periplasm)
   Genes: NP_418265.1

192. Phospholipase A2 (phosphatidate, n-C18:1) (periplasm)
   H2O + 1,2-dioctadec-11-enoyl-sn-glycerol 3-phosphate → 1-octadec-11-enoyl-sn-glycerol 3-phosphate + H+ + Octadecenoate (n-C18:1)  (periplasm)
   Genes: NP_418265.1

193. Lysophospholipase L1 (2-acylglycerophosphotidate, n-C18:1) (periplasm)
   1-octadec-11-enoyl-sn-glycerol 3-phosphate + H2O → Glycerol 3-phosphate + H+ + Octadecenoate (n-C18:1)  (periplasm)
   Genes: NP_415027.1

194. Phospholipase A1 (phosphatidylglycerol, n-C18:1) (periplasm)
   H2O + Phosphatidylglycerol (dioctadec-11-enoyl, n-C18:1) → 2-Acyl-sn-glycero-3-phosphoglycerol (n-C18:1) + H+ + Octadecenoate (n-C18:1)  (periplasm)
   Genes: NP_418265.1

195. Phospholipase A2 (phosphatidylglycerol, n-C18:1) (periplasm)
   H2O + Phosphatidylglycerol (dioctadec-11-enoyl, n-C18:1) → 1-Acyl-sn-glycero-3-phosphoglycerol (n-C18:1) + H+ + Octadecenoate (n-C18:1)  (periplasm)
   Genes: NP_418265.1

196. Lysophospholipase L1 (2-acylglycerophosphoglycerol, n-C18:1) (periplasm)
   1-Acyl-sn-glycero-3-phosphoglycerol (n-C18:1) + H2O → Glycerophosphoglycerol + H+ + Octadecenoate (n-C18:1)  (periplasm)
   Genes: NP_415027.1

197. Phosphatidylglycerol phosphate phosphatase (periplasm, n-C14:0)
   H2O + Phosphatidylglycerophosphate (ditetradecanoyl, n-C14:0) → Phosphatidylglycerol (ditetradecanoyl, n-C14:0) + Phosphate  (periplasm)
   Genes: NP_414952.1 or NP_415794.1

198. Phosphatidylglycerol phosphate phosphatase (periplasm, n-C14:1)
   H2O + Phosphatidylglycerophosphate (ditetradec-7-enoyl, n-C14:1) → Phosphatidylglycerol (ditetradec-7-enoyl, n-C14:1) + Phosphate  (periplasm)
   Genes: NP_414952.1 or NP_415794.1

199. Phosphatidylglycerol phosphate phosphatase (periplasm, n-C16:0), EC 3.1.3.27
   H2O + Phosphatidylglycerophosphate (dihexadecanoyl, n-C16:0) → Phosphatidylglycerol (dihexadecanoyl, n-C16:0) + Phosphate  (periplasm)
   Genes: NP_414952.1 or NP_415794.1

200. Phosphatidylglycerol phosphate phosphatase (periplasm, n-C16:1), EC 3.1.3.27
   H2O + Phosphatidylglycerophosphate (dihexadec-9-enoyl, n-C16:1) → Phosphatidylglycerol (dihexadec-9-enoyl, n-C16:1) + Phosphate  (periplasm)
   Genes: NP_414952.1 or NP_415794.1

201. Phosphatidylglycerol phosphate phosphatase (periplasm, n-C18:0), EC 3.1.3.27
   H2O + Phosphatidylglycerophosphate (dioctadecanoyl, n-C18:0) → Phosphatidylglycerol (dioctadecanoyl, n-C18:0) + Phosphate  (periplasm)
   Genes: NP_414952.1 or NP_415794.1

202. Phosphatidylglycerol phosphate phosphatase (periplasm, n-C18:1), EC 3.1.3.27
   H2O + Phosphatidylglycerophosphate (dioctadec-11-enoyl, n-C18:1) → Phosphatidylglycerol (dioctadec-11-enoyl, n-C18:1) + Phosphate  (periplasm)
   Genes: NP_414952.1 or NP_415794.1

203. Phospholipase A1 (phosphatidylethanolamine, n-C12:0) (periplasm)
   H2O + Phosphatidylethanolamine (didodecanoyl, n-C12:0) → 2-Acyl-sn-glycero-3-phosphoethanolamine (n-C12:0) + Dodecanoate (n-C12:0) + H+  (periplasm)
   Genes: NP_418265.1

204. Phospholipase A1 (phosphatidylethanolamine, n-C14:0) (periplasm)
   H2O + Phosphatidylethanolamine (ditetradecanoyl, n-C14:0) → 2-Acyl-sn-glycero-3-phosphoethanolamine (n-C14:0) + H+ + Tetradecanoate (n-C14:0)  (periplasm)
   Genes: NP_418265.1

205. Phospholipase A1 (phosphatidylethanolamine, n-C14:1) (periplasm)
   H2O + Phosphatidylethanolamine (ditetradec-7-enoyl, n-C14:1) → 2-Acyl-sn-glycero-3-phosphoethanolamine (n-C14:1) + H+ + Tetradecenoate (n-C14:1)  (periplasm)
   Genes: NP_418265.1

206. Phospholipase A1 (phosphatidylethanolamine, n-C16:0) (periplasm), EC 3.1.1.32
   H2O + Phosphatidylethanolamine (dihexadecanoyl, n-C16:0) → 2-Acyl-sn-glycero-3-phosphoethanolamine (n-C16:0) + H+ + Hexadecanoate (n-C16:0)  (periplasm)
   Genes: NP_418265.1

207. Phospholipase A1 (phosphatidylethanolamine, n-C16:1) (periplasm)
   H2O + Phosphatidylethanolamine (dihexadec-9enoyl, n-C16:1) → 2-Acyl-sn-glycero-3-phosphoethanolamine (n-C16:1) + H+ + Hexadecenoate (n-C16:1)  (periplasm)
   Genes: NP_418265.1

208. Phospholipase A1 (phosphatidylethanolamine, n-C18:0) (periplasm), EC 3.1.1.32
   H2O + Phosphatidylethanolamine (dioctadecanoyl, n-C18:0) → 2-Acyl-sn-glycero-3-phosphoethanolamine (n-C18:0) + H+ + Octadecanoate (n-C18:0)  (periplasm)
   Genes: NP_418265.1

209. Phospholipase A1 (phosphatidylethanolamine, n-C18:1) (periplasm)
   H2O + Phosphatidylethanolamine (dioctadec-11-enoyl, n-C18:1) → 2-Acyl-sn-glycero-3-phosphoethanolamine (n-C18:1) + H+ + Octadecenoate (n-C18:1)  (periplasm)
   Genes: NP_418265.1

210. Phospholipase A2 (phosphatidylethanolamine, n-C12:0) (periplasm)
   H2O + Phosphatidylethanolamine (didodecanoyl, n-C12:0) → 1-Acyl-sn-glycero-3-phosphoethanolamine (n-C12:0) + Dodecanoate (n-C12:0) + H+  (periplasm)
   Genes: NP_418265.1

211. Lysophospholipase L1 (2-acylglycerophosphoethanolamine, n-C12:0) (periplasm)
   1-Acyl-sn-glycero-3-phosphoethanolamine (n-C12:0) + H2O → Dodecanoate (n-C12:0) + Sn-Glycero-3-phosphoethanolamine + H+  (periplasm)
   Genes: NP_415027.1

212. Glycerophosphodiester phosphodiesterase (Glycerophosphoethanolamine), EC 3.1.4.46
   Sn-Glycero-3-phosphoethanolamine + H2O → Ethanolamine + Glycerol 3-phosphate + H+  (periplasm)
   Genes: NP_416742.1

213. Phospholipase A2 (phosphatidylethanolamine, n-C14:0) (periplasm)
   H2O + Phosphatidylethanolamine (ditetradecanoyl, n-C14:0) → 1-Acyl-sn-glycero-3-phosphoethanolamine (n-C14:0) + H+ + Tetradecanoate (n-C14:0)  (periplasm)
   Genes: NP_418265.1

214. Lysophospholipase L1 (2-acylglycerophosphoethanolamine, n-C14:0) (periplasm)
   1-Acyl-sn-glycero-3-phosphoethanolamine (n-C14:0) + H2O → Sn-Glycero-3-phosphoethanolamine + H+ + Tetradecanoate (n-C14:0)  (periplasm)
   Genes: NP_415027.1

215. Phospholipase A2 (phosphatidylethanolamine, n-C14:1) (periplasm)
   H2O + Phosphatidylethanolamine (ditetradec-7-enoyl, n-C14:1) → 1-Acyl-sn-glycero-3-phosphoethanolamine (n-C14:1) + H+ + Tetradecenoate (n-C14:1)  (periplasm)
   Genes: NP_418265.1

216. Lysophospholipase L1 (2-acylglycerophosphoethanolamine, n-C14:1) (periplasm)
   1-Acyl-sn-glycero-3-phosphoethanolamine (n-C14:1) + H2O → Sn-Glycero-3-phosphoethanolamine + H+ + Tetradecenoate (n-C14:1)  (periplasm)
   Genes: NP_415027.1

217. Phospholipase A2 (phosphatidylethanolamine, n-C16:0) (periplasm)
   H2O + Phosphatidylethanolamine (dihexadecanoyl, n-C16:0) → 1-Acyl-sn-glycero-3-phosphoethanolamine (n-C16:0) + H+ + Hexadecanoate (n-C16:0)  (periplasm)
   Genes: NP_418265.1

218. Lysophospholipase L1 (2-acylglycerophosphoethanolamine, n-C16:0) (periplasm)
   1-Acyl-sn-glycero-3-phosphoethanolamine (n-C16:0) + H2O → Sn-Glycero-3-phosphoethanolamine + H+ + Hexadecanoate (n-C16:0)  (periplasm)
   Genes: NP_415027.1

219. Phospholipase A2 (phosphatidylethanolamine, n-C16:1) (periplasm)
   H2O + Phosphatidylethanolamine (dihexadec-9enoyl, n-C16:1) → 1-Acyl-sn-glycero-3-phosphoethanolamine (n-C16:1) + H+ + Hexadecenoate (n-C16:1)  (periplasm)
   Genes: NP_418265.1

220. Lysophospholipase L1 (2-acylglycerophosphoethanolamine, n-C16:1) (periplasm)
   1-Acyl-sn-glycero-3-phosphoethanolamine (n-C16:1) + H2O → Sn-Glycero-3-phosphoethanolamine + H+ + Hexadecenoate (n-C16:1)  (periplasm)
   Genes: NP_415027.1

221. Phospholipase A2 (phosphatidylethanolamine, n-C18:0) (periplasm)
   H2O + Phosphatidylethanolamine (dioctadecanoyl, n-C18:0) → 1-Acyl-sn-glycero-3-phosphoethanolamine (n-C18:0) + H+ + Octadecanoate (n-C18:0)  (periplasm)
   Genes: NP_418265.1

222. Lysophospholipase L1 (2-acylglycerophosphoethanolamine, n-C18:0) (periplasm)
   1-Acyl-sn-glycero-3-phosphoethanolamine (n-C18:0) + H2O → Sn-Glycero-3-phosphoethanolamine + H+ + Octadecanoate (n-C18:0)  (periplasm)
   Genes: NP_415027.1

223. Phospholipase A2 (phosphatidylethanolamine, n-C18:1) (periplasm)
   H2O + Phosphatidylethanolamine (dioctadec-11-enoyl, n-C18:1) → 1-Acyl-sn-glycero-3-phosphoethanolamine (n-C18:1) + H+ + Octadecenoate (n-C18:1)  (periplasm)
   Genes: NP_418265.1

224. Lysophospholipase L1 (2-acylglycerophosphoethanolamine, n-C18:1) (periplasm)
   1-Acyl-sn-glycero-3-phosphoethanolamine (n-C18:1) + H2O → Sn-Glycero-3-phosphoethanolamine + H+ + Octadecenoate (n-C18:1)  (periplasm)
   Genes: NP_415027.1